Tryptophan metabolism in an organism or community that the file does not name
Subsystem of 796_or_mb1_mdr_rdr_dp_mb2_lib_bz_fix (JorgeAEP/JorgeEspejel_MasterThesis), a genome-scale metabolic model of an organism or community that the file does not name. It holds 3 reactions and 3 genes.
The model file names no subsystems; reactions are grouped by the subsystem or pathway that their identifiers have in BiGG, VMH, KEGG or MetaCyc, so a group may be only a fragment of its pathway.

1. Aldehyde dehydrogenase (indole-3-acetaldehyde, NAD) (ALDD20x), EC 1.2.1.3
   H2O + Indole 3 acetaldehyde + Nicotinamide adenine dinucleotide → 2 H+ + Indole 3 acetate + Nicotinamide adenine dinucleotide - reduced  (cytosol)
   Genes: CPMLCC_04382

2. ODH2E
   2 Oxoadipate + Coenzyme A + Nicotinamide adenine dinucleotide → CO2 + Glutaryl-CoA mitochondria + Nicotinamide adenine dinucleotide - reduced  (cytosol)
   Genes: CPMLCC_03006

3. Tryptophan transaminase (TRPTA), EC 2.6.1.27
   2-Oxoglutarate + L-Tryptophan ⇌ L-Glutamate + Indolepyruvate  (cytosol)
   Genes: CPMLCC_02984